# Nitrotoluene degradation - Rahnella aceris ZF458
KEGG pathway race00633
Organism: Rahnella aceris ZF458 (Prokaryotes > Bacteria > Enterobacteria > Rahnella)
Derived from the reference map by orthology, which does not show that the pathway is active here.
Class: Metabolism > Xenobiotics biodegradation and metabolism

Reactions
  Trinitrotoluene => 4-Hydroxylamino-2,6-dinitrotoluene. Trinitrotoluene + 2 NADPH + 2 H+ <=> 4-Hydroxylamino-2,6-dinitrotoluene + 2 NADP+ + H2O (R08014, EC 1.-.-.-). Catalysed by nitroreductase: nfsA (JHW33_04430); N-ethylmaleimide reductase: JHW33_00375, JHW33_03735, JHW33_07855.
  Trinitrotoluene => 4-Hydroxylamino-2,6-dinitrotoluene. Trinitrotoluene + 2 NADH + 2 H+ <=> 4-Hydroxylamino-2,6-dinitrotoluene + 2 NAD+ + H2O (R08017, EC 1.-.-.-). Catalysed by nitroreductase: nfsA; N-ethylmaleimide reductase: JHW33_00375, JHW33_03735, JHW33_07855.
  Trinitrotoluene => 2-Hydroxylamino-4,6-dinitrotoluene. Trinitrotoluene + 2 NADH + 2 H+ <=> 2-Hydroxylamino-4,6-dinitrotoluene + 2 NAD+ + H2O (R08042, EC 1.-.-.-). Catalysed by nitroreductase: nfsA; N-ethylmaleimide reductase: JHW33_00375, JHW33_03735, JHW33_07855.
